Peptidoglycan biosynthesis - Polaromonas sp. Pch-P
KEGG pathway poo00550
Organism: Polaromonas sp. Pch-P (Prokaryotes > Bacteria > Betaproteobacteria > Polaromonas)
The steps and any description are KEGG's general ones. This genome's genes are matched to them by orthology.
Class: Metabolism > Glycan biosynthesis and metabolism

Peptidoglycan is a macromolecule made of long aminosugar strands cross-linked by short peptides. It forms the cell wall in bacteria surrounding the cytoplasmic membrane. The glycan strands are typically comprised of repeating N-acetylglucosamine (GlcNAc) and N-acetylmuramic acid (MurNAc) disaccharides. Each MurNAc is linked to a peptide of three to five amino acid residues. Disaccharide subunits are first assembled on the cytoplasmic side of the bacterial membrane on a polyisoprenoid anchor (lipid I and II). Polymerization of disaccharide subunits by transglycosylases and cross-linking of glycan strands by transpeptidases occur on the other side of the membrane. Bacterial cell wall biosynthesis inhibitors form a major class of antibiotics.

Reactions
UDP-N-acetyl-alpha-D-glucosamine => UDP-N-acetyl-3-(1-carboxyvinyl)-D-glucosamine. Phosphoenolpyruvate + UDP-N-acetyl-alpha-D-glucosamine <=> UDP-N-acetyl-3-(1-carboxyvinyl)-D-glucosamine + Orthophosphate (R00660, EC 2.5.1.7). Catalysed by UDP-N-acetylglucosamine 1-carboxyvinyltransferase: murA (F7R28_20285).
UDP-N-acetyl-3-(1-carboxyvinyl)-D-glucosamine => UDP-N-acetylmuramate. UDP-N-acetylmuramate + NAD+ <=> UDP-N-acetyl-3-(1-carboxyvinyl)-D-glucosamine + NADH + H+ (R03191, EC 1.3.1.98). Catalysed by UDP-N-acetylmuramate dehydrogenase: murB (F7R28_08545).
UDP-N-acetylmuramate => UDP-N-acetylmuramoyl-L-alanine. ATP + UDP-N-acetylmuramate + L-Alanine <=> ADP + Orthophosphate + UDP-N-acetylmuramoyl-L-alanine (R03193, EC 6.3.2.8). Catalysed by UDP-N-acetylmuramate--alanine ligase: F7R28_06535.
UDP-N-acetylmuramoyl-L-alanine => UDP-N-acetylmuramoyl-L-alanyl-D-glutamate. ATP + UDP-N-acetylmuramoyl-L-alanine + D-Glutamate <=> ADP + Orthophosphate + UDP-N-acetylmuramoyl-L-alanyl-D-glutamate (R02783, EC 6.3.2.9). Catalysed by UDP-N-acetylmuramoylalanine--D-glutamate ligase: F7R28_06520.
UDP-N-acetylmuramoyl-L-alanyl-gamma-D-glutamyl-L-lysine + D-Alanyl-D-alanine => UDPMurNAc(oyl-L-Ala-D-gamma-Glu-L-Lys-D-Ala-D-Ala). ATP + UDP-N-acetylmuramoyl-L-alanyl-gamma-D-glutamyl-L-lysine + D-Alanyl-D-alanine <=> ADP + Orthophosphate + UDPMurNAc(oyl-L-Ala-D-gamma-Glu-L-Lys-D-Ala-D-Ala) (R04573, EC 6.3.2.10). Catalysed by UDP-N-acetylmuramoyl-tripeptide--D-alanyl-D-alanine ligase: murF (F7R28_06510).
UDPMurNAc(oyl-L-Ala-D-gamma-Glu-L-Lys-D-Ala-D-Ala) + di-trans,poly-cis-Undecaprenyl phosphate => MurAc(oyl-L-Ala-D-gamma-Glu-L-Lys-D-Ala-D-Ala)-diphospho-undecaprenol. UDPMurNAc(oyl-L-Ala-D-gamma-Glu-L-Lys-D-Ala-D-Ala) + di-trans,poly-cis-Undecaprenyl phosphate <=> UMP + MurAc(oyl-L-Ala-D-gamma-Glu-L-Lys-D-Ala-D-Ala)-diphospho-undecaprenol (R05629, EC 2.7.8.13). Catalysed by phospho-N-acetylmuramoyl-pentapeptide-transferase: F7R28_06515.
MurAc(oyl-L-Ala-D-gamma-Glu-L-Lys-D-Ala-D-Ala)-diphospho-undecaprenol => Undecaprenyl-diphospho-N-acetylmuramoyl-(N-acetylglucosamine)-L-alanyl-gamma-D-glutamyl-L-lysyl-D-alanyl-D-alanine. MurAc(oyl-L-Ala-D-gamma-Glu-L-Lys-D-Ala-D-Ala)-diphospho-undecaprenol + UDP-N-acetyl-alpha-D-glucosamine <=> Undecaprenyl-diphospho-N-acetylmuramoyl-(N-acetylglucosamine)-L-alanyl-gamma-D-glutamyl-L-lysyl-D-alanyl-D-alanine + UDP (R05662, EC 2.4.1.227). Catalysed by UDP-N-acetylglucosamine--N-acetylmuramyl-(pentapeptide) pyrophosphoryl-undecaprenol N-acetylglucosamine transferase: murG (F7R28_06530).
UDP-N-acetylmuramoyl-L-alanyl-gamma-D-glutamyl-meso-2,6-diaminopimelate + D-Alanyl-D-alanine => UDP-N-acetylmuramoyl-L-alanyl-D-glutamyl-6-carboxy-L-lysyl-D-alanyl-D-alanine. ATP + UDP-N-acetylmuramoyl-L-alanyl-gamma-D-glutamyl-meso-2,6-diaminopimelate + D-Alanyl-D-alanine <=> ADP + Orthophosphate + UDP-N-acetylmuramoyl-L-alanyl-D-glutamyl-6-carboxy-L-lysyl-D-alanyl-D-alanine (R04617, EC 6.3.2.10). Catalysed by UDP-N-acetylmuramoyl-tripeptide--D-alanyl-D-alanine ligase: murF.
UDP-N-acetylmuramoyl-L-alanyl-D-glutamyl-6-carboxy-L-lysyl-D-alanyl-D-alanine + di-trans,poly-cis-Undecaprenyl phosphate => Undecaprenyl-diphospho-N-acetylmuramoyl-L-alanyl-D-glutamyl-meso-2,6-diaminopimeloyl-D-alanyl-D-alanine. UDP-N-acetylmuramoyl-L-alanyl-D-glutamyl-6-carboxy-L-lysyl-D-alanyl-D-alanine + di-trans,poly-cis-Undecaprenyl phosphate <=> UMP + Undecaprenyl-diphospho-N-acetylmuramoyl-L-alanyl-D-glutamyl-meso-2,6-diaminopimeloyl-D-alanyl-D-alanine (R05630, EC 2.7.8.13). Catalysed by phospho-N-acetylmuramoyl-pentapeptide-transferase: F7R28_06515.
Undecaprenyl-diphospho-N-acetylmuramoyl-L-alanyl-D-glutamyl-meso-2,6-diaminopimeloyl-D-alanyl-D-alanine => Undecaprenyl-diphospho-N-acetylmuramoyl-(N-acetylglucosamine)-L-alanyl-D-glutamyl-meso-2,6-diaminopimeloyl-D-alanyl-D-alanine. Undecaprenyl-diphospho-N-acetylmuramoyl-L-alanyl-D-glutamyl-meso-2,6-diaminopimeloyl-D-alanyl-D-alanine + UDP-N-acetyl-alpha-D-glucosamine <=> Undecaprenyl-diphospho-N-acetylmuramoyl-(N-acetylglucosamine)-L-alanyl-D-glutamyl-meso-2,6-diaminopimeloyl-D-alanyl-D-alanine + UDP (R05032, EC 2.4.1.227). Catalysed by UDP-N-acetylglucosamine--N-acetylmuramyl-(pentapeptide) pyrophosphoryl-undecaprenol N-acetylglucosamine transferase: murG.
UDP-N-acetyl-3-(1-carboxyvinyl)-D-glucosamine => UDP-N-acetylmuramate. UDP-N-acetylmuramate + NADP+ <=> UDP-N-acetyl-3-(1-carboxyvinyl)-D-glucosamine + NADPH + H+ (R03192, EC 1.3.1.98). Catalysed by UDP-N-acetylmuramate dehydrogenase: murB.
D-Alanine <=> D-Alanyl-D-alanine. ATP + 2 D-Alanine <=> ADP + Orthophosphate + D-Alanyl-D-alanine (R01150, EC 6.3.2.4). Catalysed by D-alanine-D-alanine ligase: F7R28_06540.
trans,trans-Farnesyl diphosphate => di-trans,poly-cis-Undecaprenyl diphosphate. trans,trans-Farnesyl diphosphate + 8 Isopentenyl diphosphate <=> di-trans,poly-cis-Undecaprenyl diphosphate + 8 Diphosphate (R06447, EC 2.5.1.31). Catalysed by undecaprenyl diphosphate synthase: uppS (F7R28_12020).
di-trans,poly-cis-Undecaprenyl diphosphate => di-trans,poly-cis-Undecaprenyl phosphate. di-trans,poly-cis-Undecaprenyl diphosphate + H2O <=> di-trans,poly-cis-Undecaprenyl phosphate + Orthophosphate (R05627, EC 3.6.1.27). Catalysed by undecaprenyl-diphosphatase: F7R28_17075.

Other genes on the map
F7R28_06585: monofunctional biosynthetic peptidoglycan transglycosylase [K03814; EC 2.4.99.28]
F7R28_15435: penicillin-binding protein [K05366; EC 2.4.99.28, 3.4.16.4]
F7R28_20400: PBP1A family penicillin-binding protein [K05366; EC 2.4.99.28, 3.4.16.4]
pbpC (F7R28_18680): penicillin-binding protein 1C [K05367; EC 2.4.99.28]
ftsW (F7R28_06525): putative lipid II flippase FtsW [K03588; EC 2.4.99.28]
rodA (F7R28_06610): rod shape-determining protein RodA [K05837; EC 2.4.99.28]
mrdA (F7R28_03770): penicillin-binding protein 2 [K05515; EC 3.4.16.4]
F7R28_06500: penicillin-binding protein 2 [K03587; EC 3.4.16.4]
F7R28_03930: D-alanyl-D-alanine carboxypeptidase [K07258; EC 3.4.16.4]
dacB (F7R28_01340): D-alanyl-D-alanine carboxypeptidase/D-alanyl-D-alanine-endopeptidase [K07259; EC 3.4.16.4, 3.4.21.-]
